benzoyl-CoA degradation I (aerobic) in an organism or community that the file does not name
Subsystem of GCA_003086385-draft (mjrimon/Sulfolobus-panGEM), a genome-scale metabolic model of an organism or community that the file does not name. It holds 41 reactions and 2 genes.

1. (S)-3-Hydroxybutanoyl-CoA:NAD+ oxidoreductase (rxn01451_c0), EC 1.1.1.35
   NAD + (S)-3-Hydroxybutyryl-CoA ⇌ H+ + NADH + Acetoacetyl-CoA  (cytosol)
   Genes: PVU68206.1

2. 3-Hydroxypropionyl-CoA hydro-lyase (rxn02181_c0), EC 4.2.1.116
   3-Hydroxypropanoyl-CoA ⇌ H2O + Acrylyl-CoA  (cytosol)
   Genes: PVU68197.1 and PVU68206.1

3. 3-Hydroxyisopentyl-CoA hydro-lyase (rxn02888_c0), EC 4.2.1.17
   3-Hydroxyisovaleryl-CoA ⇌ H+ + H2O + Dimethylacryloyl-CoA  (cytosol)
   Genes: PVU68197.1 and PVU68206.1

4. (S)-3-Hydroxydodecanoyl-CoA hydro-lyase (rxn02911_c0), EC 4.2.1.74
   (S)-3-Hydroxydodecanoyl-CoA ⇌ H2O + (2E)-Dodecenoyl-CoA  (cytosol)
   Genes: PVU68197.1 and PVU68206.1

5. (2S,3S)-3-Hydroxy-2-methylbutanoyl-CoA hydro-liase (rxn02934_c0), EC 4.2.1.17
   2-methyl-3-hydroxy-butyryl-CoA ⇌ H2O + Tiglyl-CoA  (cytosol)
   Genes: PVU68197.1 and PVU68206.1

6. Enoyl-CoA-hydratase-1 (rxn13450_c0), EC 4.2.1.17
   H+ + H2O + Tiglyl-CoA ⇌ 3-Hydroxy-2-methyl-butyryl-CoA  (cytosol)
   Genes: PVU68197.1 and PVU68206.1

7. (S)-3-Hydroxyisobutyryl-CoA hydro-lyase (rxn02949_c0), EC 4.2.1.17
   H2O + Methacrylyl-CoA ⇌ (S)-3-Hydroxyisobutyryl-CoA  (cytosol)
   Genes: PVU68197.1 and PVU68206.1

8. (S)-3-Hydroxyhexadecanoyl-CoA:NAD+ oxidoreductase (rxn03239_c0), EC 1.1.1.35
   NAD + (S)-3-Hydroxyhexadecanoyl-CoA ⇌ H+ + NADH + 3-Oxopalmitoyl-CoA  (cytosol)
   Genes: PVU68206.1

9. (S)-3-Hydroxyhexadecanoyl-CoA hydro-lyase (rxn03240_c0), EC 4.2.1.74
   (S)-3-Hydroxyhexadecanoyl-CoA ⇌ H2O + (2E)-Hexadecenoyl-CoA  (cytosol)
   Genes: PVU68197.1 and PVU68206.1

10. (S)-3-Hydroxydodecanoyl-CoA:NAD+ oxidoreductase (rxn03242_c0), EC 1.1.1.35
   NAD + (S)-3-Hydroxydodecanoyl-CoA ⇌ H+ + NADH + 3-Oxododecanoyl-CoA  (cytosol)
   Genes: PVU68206.1

11. (S)-Hydroxydecanoyl-CoA:NAD+ oxidoreductase (rxn03244_c0), EC 1.1.1.35
   NAD + (S)-Hydroxydecanoyl-CoA ⇌ H+ + NADH + 3-Oxodecanoyl-CoA  (cytosol)
   Genes: PVU68206.1

12. (S)-Hydroxydecanoyl-CoA hydro-lyase (rxn03245_c0), EC 4.2.1.74
   (S)-Hydroxydecanoyl-CoA ⇌ H2O + (2E)-Decenoyl-CoA  (cytosol)
   Genes: PVU68197.1 and PVU68206.1

13. (S)-Hydroxyoctanoyl-CoA:NAD+ oxidoreductase (rxn03246_c0), EC 1.1.1.35
   NAD + (S)-Hydroxyoctanoyl-CoA ⇌ H+ + NADH + 3-Oxooctanoyl-CoA  (cytosol)
   Genes: PVU68206.1

14. (S)-Hydroxyoctanoyl-CoA hydro-lyase (rxn03247_c0), EC 4.2.1.74
   (S)-Hydroxyoctanoyl-CoA ⇌ H2O + (2E)-Octenoyl-CoA  (cytosol)
   Genes: PVU68197.1 and PVU68206.1

15. (S)-Hydroxyhexanoyl-CoA:NAD+ oxidoreductase (rxn03249_c0), EC 1.1.1.35
   NAD + (S)-Hydroxyhexanoyl-CoA ⇌ H+ + NADH + 3-Oxohexanoyl-CoA  (cytosol)
   Genes: PVU68206.1

16. (S)-Hydroxyhexanoyl-CoA hydro-lyase (rxn03250_c0), EC 4.2.1.74
   (S)-Hydroxyhexanoyl-CoA ⇌ H2O + (2E)-Hexenoyl-CoA  (cytosol)
   Genes: PVU68197.1 and PVU68206.1

17. 3alpha,7alpha,24-trihydroxy-5beta-cholestanoyl-CoA:NAD+ oxidoreductase (rxn03287_c0), EC 1.1.1.35
   NAD + 3alpha,7alpha,24-Trihydroxy-5beta-cholestanoyl-CoA ⇌ H+ + NADH + 3alpha,7alpha-Dihydroxy-5beta-24-oxocholestanoyl-CoA  (cytosol)
   Genes: PVU68206.1

18. 3alpha,7alpha,12alpha,24-tetrahydroxy-5beta-cholestanoyl-CoA:NAD+ oxidoreductase (rxn03289_c0), EC 1.1.1.35
   NAD + 3alpha,7alpha,12alpha,24-Tetrahydroxy-5beta-cholestanoyl-CoA ⇌ H+ + NADH + 3alpha,7alpha,12alpha-Trihydroxy-5beta-24-oxocholestanoyl-CoA  (cytosol)
   Genes: PVU68206.1

19. 3alpha,7alpha,12alpha,24-tetrahydroxy-5beta-cholestanoyl-CoA:NAD+ oxidoreductase (rxn15495_c0), EC 1.1.1.35
   NAD + (24R,25R)-3alpha,7alpha,12alpha,24-Tetrahydroxy-5beta-cholestan-26- oyl-CoA ⇌ H+ + NADH + 3alpha,7alpha,12alpha-Trihydroxy-5beta-24-oxocholestanoyl-CoA  (cytosol)
   Genes: PVU68206.1

20. (3S)-3-Hydroxyacyl-CoA:NAD+ oxidoreductase (rxn03860_c0), EC 1.1.1.35
   NAD + (Hydroxymethylphenyl)succinyl-CoA ⇌ H+ + NADH + Benzoylsuccinyl-CoA  (cytosol)
   Genes: PVU68206.1

21. cis-2-Methyl-5-isopropylhexa-2,5-dienoyl-CoA hydro-lyase (rxn04274_c0), EC 4.2.1.17
   H2O + cis-2-Methyl-5-isopropylhexa-2,5-dienoyl-CoA ⇌ 3-Hydroxy-2,6-dimethyl-5-methylene-heptanoyl-CoA  (cytosol)
   Genes: PVU68197.1 and PVU68206.1

22. trans-2-Methyl-5-isopropylhexa-2,5-dienoyl-CoA hydro-lyase (rxn04275_c0), EC 4.2.1.17
   H2O + trans-2-Methyl-5-isopropylhexa-2,5-dienoyl-CoA ⇌ 3-Hydroxy-2,6-dimethyl-5-methylene-heptanoyl-CoA  (cytosol)
   Genes: PVU68197.1 and PVU68206.1

23. (S)-3-hydroxyacyl-CoA:NAD+ oxidoreductase (rxn04750_c0), EC 1.1.1.35
   H+ + NADH + 3-Oxoadipyl-CoA → NAD + (3S)-3-Hydroxyadipyl-CoA  (cytosol)
   Genes: PVU68206.1

24. (3S)-3-hydroxyacyl-CoA hydro-lyase (rxn04751_c0), EC 4.2.1.17
   H2O + 5-Carboxy-2-pentenoyl-CoA ⇌ H+ + (3S)-3-Hydroxyadipyl-CoA  (cytosol)
   Genes: PVU68197.1 and PVU68206.1

25. (3S)-3-Hydroxyacyl-CoA:NAD+ oxidoreductase (rxn06037_c0), EC 1.1.1.35
   NAD + (S)-3-Hydroxyacyl-CoA ⇌ H+ + NADH + 3-Oxoacyl-CoA  (cytosol)
   Genes: PVU68206.1

26. (3S)-3-Hydroxyacyl-CoA hydro-lyase (rxn06216_c0), EC 4.2.1.74
   (S)-3-Hydroxyacyl-CoA ⇌ H2O + trans-2-Enoyl-CoA  (cytosol)
   Genes: PVU68197.1 and PVU68206.1

27. (3R)-3-Hydroxyacyl-CoA hydro-lyase (rxn06347_c0), EC 4.2.1.17
   (R)-3-Hydroxyacyl-CoA ⇌ H2O + cis-2,3-Dehydroacyl-CoA  (cytosol)
   Genes: PVU68197.1 and PVU68206.1

28. (S)-3-Hydroxytetradecanoyl-CoA:NAD+ oxidoreductase (rxn06777_c0), EC 1.1.1.35
   H+ + NADH + 3-Oxotetradecanoyl-CoA → NAD + (S)-3-Hydroxytetradecanoyl-CoA  (cytosol)
   Genes: PVU68206.1

29. (S)-3-Hydroxytetradecanoyl-CoA hydro-lyase (rxn03241_c0), EC 4.2.1.74
   (S)-3-Hydroxytetradecanoyl-CoA ⇌ H2O + (2E)-Tetradecenoyl-CoA  (cytosol)
   Genes: PVU68197.1 and PVU68206.1

30. rxn07679 (rxn07679_c0), EC 4.2.1.74
   3-Hydroxy-OPC8-CoA ⇌ H2O + trans-2-Enoyl-OPC8-CoA  (cytosol)
   Genes: PVU68197.1 and PVU68206.1

31. rxn07680 (rxn07680_c0), EC 1.1.1.35
   NAD + 3-Hydroxy-OPC8-CoA ⇌ H+ + NADH + 3-Oxo-OPC8-CoA  (cytosol)
   Genes: PVU68206.1

32. rxn07683 (rxn07683_c0), EC 4.2.1.74
   3-Hydroxy-OPC6-CoA ⇌ H2O + trans-2-Enoyl-OPC6-CoA  (cytosol)
   Genes: PVU68197.1 and PVU68206.1

33. rxn07684 (rxn07684_c0), EC 1.1.1.35
   NAD + 3-Hydroxy-OPC6-CoA ⇌ H+ + NADH + 3-Oxo-OPC6-CoA  (cytosol)
   Genes: PVU68206.1

34. rxn07687 (rxn07687_c0), EC 4.2.1.74
   3-Hydroxy-OPC4-CoA ⇌ H2O + trans-2-Enoyl-OPC4-CoA  (cytosol)
   Genes: PVU68197.1 and PVU68206.1

35. rxn07688 (rxn07688_c0), EC 1.1.1.35
   NAD + 3-Hydroxy-OPC4-CoA ⇌ H+ + NADH + 3-Oxo-OPC4-CoA  (cytosol)
   Genes: PVU68206.1

36. 3-hydroxy-5-methylhex-4-enoyl-CoA hydro-lyase (rxn07882_c0), EC 4.2.1.17
   H2O + (2E)-5-Methylhexa-2,4-dienoyl-CoA ⇌ 3-Hydroxy-5-methylhex-4-enoyl-CoA  (cytosol)
   Genes: PVU68197.1 and PVU68206.1

37. 3-hydroxy-5-methylhex-4-enoyl-CoA:NAD+ oxidoreductase (rxn07883_c0), EC 1.1.1.35
   NAD + 3-Hydroxy-5-methylhex-4-enoyl-CoA ⇌ H+ + NADH + 5-Methyl-3-oxo-4-hexenoyl-CoA  (cytosol)
   Genes: PVU68206.1

38. 3-hydroxyacyl-CoA dehydratase (3-hydroxyoctadecanoyl-CoA) (rxn08413_c0), EC 4.2.1.17
   (S)-3-Hydroxyoctadecanoyl-CoA ⇌ H2O + (2E)-Octadecenoyl-CoA  (cytosol)
   Genes: PVU68197.1 and PVU68206.1

39. 3-hydroxyacyl-CoA dehydrogenase (3-oxooctadecanoyl-CoA) (rxn08700_c0), EC 1.1.1.35
   NAD + (S)-3-Hydroxyoctadecanoyl-CoA → H+ + NADH + 3-Oxostearoyl-CoA  (cytosol)
   Genes: PVU68206.1

40. Enoyl-CoA hydratase (rxn11152_c0), EC 4.2.1.17
   H+ + H2O + Methacrylyl-CoA ⇌ 3-Hydroxyisobutyryl-CoA  (cytosol)
   Genes: PVU68197.1 and PVU68206.1

41. 3-Hydroxy-2-methylpropanoate:NAD+ oxidoreductase (rxn15510_c0), EC 1.1.1.35
   NAD + (2R)-3-hydroxy-2-methylpropanoate ⇌ H+ + NADH + (2S)-2-methyl-3-oxopropanoate  (cytosol)
   Genes: PVU68206.1

Genes: PVU68206.1, PVU68197.1